Pathway: Sulfur cycle - Corynebacterium amycolatum
KEGG pathway camc01320
Organism: Corynebacterium amycolatum (Prokaryotes > Bacteria > Actinomycetota > Corynebacterium)
Genes are placed on KEGG's reference pathway by orthology. The organism may not use every step.
Class: Pathway map

[Assimilatory sulfate reduction, sulfate => H2S (module M00176, partly present)]
(1) Sulfate => Adenylyl sulfate. ATP + Sulfate <=> Diphosphate + Adenylyl sulfate (R00529, EC 2.7.7.4). Catalysed by sulfate adenylyltransferase subunit 1: I6I65_06465; sulfate adenylyltransferase subunit 2: I6I65_06470.
(2) Adenylyl sulfate => 3'-Phosphoadenylyl sulfate. Reaction R00509. No gene is listed for this step.
(3) 3'-Phosphoadenylyl sulfate => Sulfite. Thioredoxin + 3'-Phosphoadenylyl sulfate <=> Thioredoxin disulfide + Sulfite + Adenosine 3',5'-bisphosphate (R02021, EC 1.8.4.8). Catalysed by phosphoadenosine phosphosulfate reductase: I6I65_06475.
(4) Sulfite => Hydrogen sulfide. Hydrogen sulfide + 6 Oxidized ferredoxin + 3 H2O <=> Sulfite + 6 Reduced ferredoxin + 6 H+ (R00859, EC 1.8.7.1). Catalysed by sulfite reductase (ferredoxin): I6I65_06480.

[Further reactions]
Hydrogen sulfide => L-Cysteine. O-Acetyl-L-serine + Hydrogen sulfide <=> L-Cysteine + Acetate (R00897, EC 2.5.1.47). Catalysed by cysteine synthase: cysK (I6I65_05615).

[Modules complete in this genome]
Cysteine biosynthesis, serine => cysteine (M00021)
